Valine, leucine and isoleucine biosynthesis in Fusobacterium necrophorum subsp. funduliforme
Subsystem of 143387.63 (emmamglass/PATHGENN), a genome-scale metabolic model of Fusobacterium necrophorum subsp. funduliforme. It holds 3 reactions and 3 genes.
The model file names no subsystems; reactions are grouped by the subsystem or pathway that their identifiers have in BiGG, VMH, KEGG or MetaCyc, so a group may be only a fragment of its pathway.
The model names genes by KEGG entries, such as bpb:bpr_I2255. These are probably homologs, not this organism's own genes.

reaction | equation | compartment | EC | gene rule | PMID
2-Isopropylmalate Synthase | 3-Methyl-2-oxobutanoate + H2O + Acetyl-CoA -> 2-Isopropylmalate + CoA + H+ | cytosol | 2.3.3.13, 4.1.3.12 | bpb:bpr_I2255 or puf:UFO1_2312 | -
Acetolactate Synthase | Pyruvate + H+ + 2-Oxobutyrate <-> CO2 + 2-Aceto-2-hydroxybutanoate | cytosol | 2.2.1.6 | rub:GBA63_11955 | -
(S)-2-acetolactate pyruvate-lyase (carboxylating) | 2 Pyruvate + H+ -> CO2 + (2S)-2-hydroxy-2-methyl-3-oxobutanoate | cytosol | 2.2.1.6, 4.1.3.18 | rub:GBA63_11955 | -